Path2Models BMID000000140255: Glycine, serine and threonine metabolism
Organism: Acinetobacter baumannii (strain ACICU)
37 reactions and 81 genes.
The model assigns no subsystems; reactions are grouped by the KEGG pathway of their KEGG reaction, so a group may be only a fragment of its pathway. Arrows are two-way because the pipeline did not curate directions.

1. L-2,4-diaminobutyrate:2-oxoglutarate 4-aminotransferase (MNXR30981_i), EC 2.6.1.-, 2.6.1.76
   2-oxoglutarate + L-2,4-diazaniumylbutyrate <=> L-aspartate 4-semialdehyde + L-glutamate  (intracellular)
   Genes: ACICU_02660 or MetaCyc_GI27_2707_MONOMER
   KEGG R06977

2. L-Aspartate-4-semialdehyde:NADP+ oxidoreductase (phosphorylating) (MNXR832_i), EC 1.2.1.11
   H(+) + 4-phosphonato-L-aspartic acid(2-) + NADPH <=> L-aspartate 4-semialdehyde + NADP(+) + phosphate  (intracellular)
   Genes: ACICU_00437 or MetaCyc_GI27_458_MONOMER
   KEGG R02291

3. L-Homoserine:NAD+ oxidoreductase (MNXR3044_i), EC 1.1.1.3
   H(+) + NADH(2-) + L-aspartate 4-semialdehyde <=> L-homoserine zwitterion + NAD(+)  (intracellular)
   Genes: ACICU_00262 or ACICU_01746
   KEGG R01773

4. ATP:L-homoserine O-phosphotransferase (MNXR3047_i), EC 2.7.1.39
   H(+) + O-phosphonato-L-homoserine(2-) + ADP <=> ATP + L-homoserine zwitterion  (intracellular)
   Genes: ACICU_03024 or ACICU_03439 or MetaCyc_GI27_3511_MONOMER
   KEGG R01771

5. L-homoserine:NADP+ oxidoreductase (MNXR3045_i), EC 1.1.1.3
   H(+) + L-aspartate 4-semialdehyde + NADPH <=> L-homoserine zwitterion + NADP(+)  (intracellular)
   Genes: ACICU_00262 or ACICU_01746 or MetaCyc_GI27_273_MONOMER or MetaCyc_GI27_1784_MONOMER
   KEGG R01775

6. p-Cumic alcohol:NADP+ oxidoreductase (MNXR947_i), EC 1.2.1.8
   H2O + betaine aldehyde + NADP(+) <=> 2 H(+) + betaine + NADPH  (intracellular)
   Genes: ACICU_00889 or ACICU_01133
   KEGG R02566

7. p-cumic alcohol:NAD+ oxidoreductase (MNXR946_i), EC 1.2.1.3, 1.2.1.8
   H2O + betaine aldehyde + NAD(+) <=> 2 H(+) + NADH(2-) + betaine  (intracellular)
   Genes: ACICU_00889 or ACICU_01133 or MetaCyc_GI27_922_MONOMER
   KEGG R02565

8. Trimethylaminoacetate:L-homosysteine S-methyltransferase (MNXR949_i), EC 2.1.1.5
   homocysteine zwitterion + betaine <=> N,N-dimethylglycine zwitterion + L-methionine zwitterion  (intracellular)
   Genes: ACICU_00678 or ACICU_00933
   KEGG R02821

9. 3-Phospho-D-glycerate:NAD+ 2-oxidoreductase (MNXR4184_i), EC 1.1.1.95
   H(+) + NADH(2-) + 3-phospho-hydroxypyruvate <=> 3-phospho-D-glycerate + NAD(+)  (intracellular)
   Genes: ACICU_01895 or ACICU_03352 or MetaCyc_GI27_1933_MONOMER or MetaCyc_GI27_2929_MONOMER or MetaCyc_GI27_3419_MONOMER
   KEGG R01513

10. 2-Phospho-D-glycerate 2,3-phosphomutase (MNXR4195_i), EC 5.4.2.1, 5.4.2.4
   3-phospho-D-glycerate <=> 2-phospho-D-glycerate  (intracellular)
   Genes: ACICU_00255 or ACICU_01946 or MetaCyc_GI27_266_MONOMER
   KEGG R01518

11. ATP:(R)-glycerate 2-phosphotransferase (MNXR2757_i), EC 2.7.1.165, 2.7.1.31
   H(+) + 2-phospho-D-glycerate + ADP <=> D-glycerate + ATP  (intracellular)
   Genes: MetaCyc_GI27_2934_MONOMER
   KEGG R08572

12. ATP:(R)-glycerate 3-phosphotransferase (MNXR2756_i), EC 2.7.1.31
   H(+) + 3-phospho-D-glycerate + ADP <=> D-glycerate + ATP  (intracellular)
   Genes: ACICU_02886 or MetaCyc_GI27_2934_MONOMER
   KEGG R01514

13. D-Glycerate:NADP+ 2-oxidoreductase (MNXR3016_i), EC 1.1.1.79, 1.1.1.81, 1.1.1.92
   H(+) + 3-hydroxypyruvate + NADPH <=> D-glycerate + NADP(+)  (intracellular)
   KEGG R01392

14. R08558 (MNXR18214_i), EC 1.1.1.-, 1.1.1.1
   H(+) + betaine aldehyde + NADPH <=> NADP(+) + choline  (intracellular)
   Genes: ACICU_00888
   KEGG R08558

15. choline:acceptor 1-oxidoreductase (MNXR56289_i), EC 1.1.99.1
   choline + an oxidized electron acceptor <=> AH2 + betaine aldehyde  (intracellular)
   Genes: ACICU_00888 or MetaCyc_GI27_921_MONOMER
   KEGG R01025

16. R08557 (MNXR1151_i), EC 1.1.1.-, 1.1.1.1, 1.1.99.1
   H(+) + NADH(2-) + betaine aldehyde <=> NAD(+) + choline  (intracellular)
   Genes: ACICU_00888 or MetaCyc_GI27_921_MONOMER
   KEGG R08557

17. dihydrolipoylprotein:NAD+ oxidoreductase (MNXR2572_i), EC 1.8.1.4
   H(+) + NADH(2-) + lipoylprotein <=> dihydrolipoylprotein + NAD(+)  (intracellular)
   Genes: ACICU_01738 or ACICU_02953 or ACICU_03185
   KEGG R03815

18. S-aminomethyldihydrolipoylprotein:(6S)-tetrahydrofolate aminomethyltransferase (ammonia-forming) (MNXR55550_i), EC 2.1.2.10
   NH4(+) + dihydrolipoylprotein + (6R)-5,10-methylenetetrahydrofolate <=> (6S)-5,6,7,8-tetrahydrofolate + S(8)-aminomethyldihydrolipoylprotein  (intracellular)
   Genes: ACICU_02507
   KEGG R04125

19. 5,10-Methylenetetrahydrofolate:glycine hydroxymethyltransferase (MNXR2619_i), EC 2.1.2.1
   (6R)-5,10-methylenetetrahydrofolate + H2O + glycine <=> L-serine + (6S)-5,6,7,8-tetrahydrofolate  (intracellular)
   Genes: ACICU_02507 or MetaCyc_GI27_2549_MONOMER
   KEGG R00945

20. O-phospho-L-serine phosphohydrolase (MNXR4486_i), EC 3.1.3.2, 3.1.3.26, 3.1.3.3, 3.1.3.8
   H2O + O-phospho-L-serine <=> L-serine + phosphate  (intracellular)
   Genes: ACICU_03024 or ACICU_03586 or MetaCyc_GI27_442_MONOMER or MetaCyc_GI27_2821_MONOMER or MetaCyc_GI27_3077_MONOMER or MetaCyc_GI27_3306_MONOMER or MetaCyc_GI27_3660_MONOMER
   KEGG R00582

21. L-serine ammonia-lyase (MNXR4812_i), EC 4.2.1.13, 4.3.1.15, 4.3.1.17, 4.3.1.19
   NH4(+) + pyruvate <=> L-serine  (intracellular)
   Genes: ACICU_01334 or ACICU_02027 or ACICU_02593 or ACICU_03042 or MetaCyc_GI27_1371_MONOMER
   KEGG R00220

22. CDP-diacylglycerol:L-serine 3-phosphatidyltransferase (MNXR58187_i), EC 2.7.8.8
   H(+) + CMP + 3-sn-phosphatidyl-L-serine <=> a CDP-diacylglycerol + L-serine  (intracellular)
   Genes: ACICU_03217 or MetaCyc_GI27_1841_MONOMER or MetaCyc_GI27_3250_MONOMER or MetaCyc_GI27_3282_MONOMER
   KEGG R01800

23. L-serine hydro-lyase [adding 1-C-(indol-3-yl)glycerol 3-phosphate; L-tryptophan and glyceraldehyde-3-phosphate-forming] (MNXR5139_i), EC 4.2.1.20
   H2O + D-glyceraldehyde 3-phosphate + L-tryptophan zwitterion <=> L-serine + (1S,2R)-1-C-(indol-3-yl)glycerol 3-phosphate(2-)  (intracellular)
   Genes: ACICU_01728 or ACICU_03117 or ACICU_03122 or MetaCyc_GI27_1766_MONOMER or MetaCyc_GI27_3176_MONOMER
   KEGG R02722

24. L-Serine:glyoxylate aminotransferase (MNXR5465_i), EC 2.6.1.45
   L-serine + glyoxylate <=> glycine + 3-hydroxypyruvate  (intracellular)
   Genes: ACICU_02507
   KEGG R00588

25. Acetyl-CoA:glycine C-acetyltransferase (MNXR2743_i), EC 2.3.1.29, 2.3.1.37
   H(+) + CoA + L-2-amino-3-oxobutanoate <=> acetyl-CoA(4-) + glycine  (intracellular)
   Genes: MetaCyc_GI27_795_MONOMER
   KEGG R00371

26. glycine:oxygen oxidoreductase (deaminating) (MNXR2774_i), EC 1.4.3.19, 1.4.3.3
   H2O + glycine + dioxygen <=> NH4(+) + hydrogen peroxide + glyoxylate  (intracellular)
   Genes: MetaCyc_GI27_889_MONOMER or MetaCyc_GI27_1163_MONOMER or MetaCyc_GI27_1364_MONOMER or MetaCyc_GI27_1855_MONOMER or MetaCyc_GI27_2653_MONOMER or MetaCyc_GI27_2663_MONOMER
   KEGG R00366

27. L-threonine ammonia-lyase (2-oxobutanoate-forming) (MNXR5058_i), EC 4.3.1.19
   NH4(+) + 2-oxobutanoate <=> L-threonine zwitterion  (intracellular)
   Genes: ACICU_02027 or ACICU_02593 or ACICU_03042 or MetaCyc_GI27_2065_MONOMER or MetaCyc_GI27_2638_MONOMER or MetaCyc_GI27_2639_MONOMER or MetaCyc_GI27_3095_MONOMER
   KEGG R00996

28. O-phospho-L-homoserine phosphate-lyase (adding water;L-threonine-forming) (MNXR5064_i), EC 4.2.3.1, 4.2.99.2
   O-phosphonato-L-homoserine(2-) + H2O <=> L-threonine zwitterion + phosphate  (intracellular)
   Genes: ACICU_00261 or MetaCyc_GI27_272_MONOMER
   KEGG R01466

29. L-threonine:NAD+ oxidoreductase (MNXR5057_i), EC 1.1.1.103
   2 H(+) + NADH(2-) + L-2-amino-3-oxobutanoate <=> L-threonine zwitterion + NAD(+)  (intracellular)
   Genes: MetaCyc_GI27_690_MONOMER or MetaCyc_GI27_1317_MONOMER or MetaCyc_GI27_1778_MONOMER
   KEGG R01465

30. D-serine ammonia-lyase (MNXR4811_i), EC 4.3.1.18
   NH4(+) + pyruvate <=> D-serine zwitterion  (intracellular)
   Genes: ACICU_00935 or MetaCyc_GI27_968_MONOMER
   KEGG R00221

31. aminoacetone:oxygen oxidoreductase(deaminating) (MNXR314_i), EC 1.4.3.21, 1.4.3.4
   NH4(+) + hydrogen peroxide + methylglyoxal <=> ammonioacetone + H2O + dioxygen  (intracellular)
   Genes: ACICU_01966 or MetaCyc_GI27_2004_MONOMER
   KEGG R02529

32. L-cystathionine cysteine-lyase (deaminating; 2-oxobutanoate-forming) (MNXR1358_i), EC 4.4.1.1
   H2O + L-cystathionine dizwitterion <=> NH4(+) + 2-oxobutanoate + L-cysteine zwitterion  (intracellular)
   Genes: MetaCyc_GI27_208_MONOMER
   KEGG R01001

33. L-Serine:pyruvate aminotransferase (MNXR4896_i), EC 2.6.1.51
   pyruvate + L-serine <=> L-alanine zwitterion + 3-hydroxypyruvate  (intracellular)
   Genes: MetaCyc_GI27_1417_MONOMER
   KEGG R00585

34. L-serine hydro-lyase (adding homocysteine; L-cystathionine-forming) (MNXR1363_i), EC 4.2.1.22
   H2O + L-cystathionine dizwitterion <=> homocysteine zwitterion + L-serine  (intracellular)
   Genes: MetaCyc_GI27_208_MONOMER or MetaCyc_GI27_601_MONOMER
   KEGG R01290

35. 3-Phosphoserine:2-oxoglutarate aminotransferase (MNXR32268_i), EC 2.6.1.52
   2-oxoglutarate + O-phospho-L-serine <=> 3-phospho-hydroxypyruvate + L-glutamate  (intracellular)
   Genes: ACICU_02860 or MetaCyc_GI27_2908_MONOMER
   KEGG R04173

36. ATP:L-aspartate 4-phosphotransferase (MNXR861_i), EC 2.7.2.4
   ATP + L-aspartate(1-) <=> 4-phosphonato-L-aspartic acid(2-) + ADP  (intracellular)
   Genes: ACICU_01153 or MetaCyc_GI27_1188_MONOMER
   KEGG R00480

37. L-2,4-diaminobutanoate carboxy-lyase (MNXR8729_i), EC 4.1.1.86
   H(+) + L-2,4-diazaniumylbutyrate <=> CO(2) + propane-1,3-diamine  (intracellular)
   Genes: ACICU_02659
   KEGG R07650

Genes: ACICU_00255, ACICU_01946, MetaCyc_GI27_266_MONOMER, ACICU_02660, MetaCyc_GI27_2707_MONOMER, ACICU_00888, MetaCyc_GI27_921_MONOMER, ACICU_00889, ACICU_01133, MetaCyc_GI27_922_MONOMER, ACICU_02886, MetaCyc_GI27_2934_MONOMER, ACICU_01895, ACICU_03352, MetaCyc_GI27_1933_MONOMER, MetaCyc_GI27_2929_MONOMER, MetaCyc_GI27_3419_MONOMER, ACICU_01153, MetaCyc_GI27_1188_MONOMER, ACICU_02860, MetaCyc_GI27_2908_MONOMER, ACICU_03024, ACICU_03586, MetaCyc_GI27_442_MONOMER, MetaCyc_GI27_2821_MONOMER, MetaCyc_GI27_3077_MONOMER, MetaCyc_GI27_3306_MONOMER, MetaCyc_GI27_3660_MONOMER, ACICU_02507, MetaCyc_GI27_2549_MONOMER, ACICU_02027, ACICU_02593, ACICU_03042, MetaCyc_GI27_2065_MONOMER, MetaCyc_GI27_2638_MONOMER, MetaCyc_GI27_2639_MONOMER, MetaCyc_GI27_3095_MONOMER, ACICU_00261, MetaCyc_GI27_272_MONOMER, ACICU_00437, MetaCyc_GI27_458_MONOMER, ACICU_01334, MetaCyc_GI27_1371_MONOMER, ACICU_03439, MetaCyc_GI27_3511_MONOMER, ACICU_00262, ACICU_01746, MetaCyc_GI27_273_MONOMER, MetaCyc_GI27_1784_MONOMER, ACICU_00935, MetaCyc_GI27_968_MONOMER, ACICU_01966, MetaCyc_GI27_2004_MONOMER, ACICU_01738, ACICU_02953, ACICU_03185, ACICU_03217, MetaCyc_GI27_1841_MONOMER, MetaCyc_GI27_3250_MONOMER, MetaCyc_GI27_3282_MONOMER, ACICU_01728, ACICU_03117, ACICU_03122, MetaCyc_GI27_1766_MONOMER, MetaCyc_GI27_3176_MONOMER, ACICU_02659, ACICU_00678, ACICU_00933, MetaCyc_GI27_208_MONOMER, MetaCyc_GI27_795_MONOMER, MetaCyc_GI27_690_MONOMER, MetaCyc_GI27_1317_MONOMER, MetaCyc_GI27_1778_MONOMER, MetaCyc_GI27_601_MONOMER, MetaCyc_GI27_889_MONOMER, MetaCyc_GI27_1163_MONOMER, MetaCyc_GI27_1364_MONOMER, MetaCyc_GI27_1855_MONOMER, MetaCyc_GI27_2653_MONOMER, MetaCyc_GI27_2663_MONOMER, MetaCyc_GI27_1417_MONOMER